Unassigned in Escherichia coli KTE107
Subsystem of AGORA2 Escherichia coli KTE107, a genome-scale metabolic model of Escherichia coli KTE107, version 2.01. It holds 5 reactions and 6 genes.

- ATP + H+ + Propionate => Propinol adenylate + Diphosphate in the cytosol. Propanoate:CoA ligase (AMP-forming) irreversible, encoded by A1WS_RS23525 or WP_000078239.1.
- Propinol adenylate + CoA <=> AMP + H+ + Propanoyl-CoA in the cytosol. Propinol Adenylate:Coa Ligase (AMP-Forming) Ec:6.2.1.17 Ec:6.2.1.1, encoded by A1WS_RS23525 or WP_000078239.1.
- ATP + D-glycerate => 3-Phospho-D-glycerate + ADP + H+ in the cytosol. ATP:(R)-Glycerate 3-Phosphotransferase Ec:2.7.1.31, encoded by A1WS_RS13120 or WP_000789751.1 or A1WS_RS09225.
- Isocitrate + NADP+ <=> oxalatosuccinate(3-) + H+ + NADPH in the cytosol. Isocitrate:NADP+ Oxidoreductase (Decarboxylating) Ec:1.1.1.42, encoded by A1WS_RS15880.
- oxalatosuccinate(3-) + H+ => 2-Oxoglutarate + CO2 in the cytosol. Oxalosuccinate:NADP+ Oxidoreductase (Decarboxylating) Ec:1.1.1.42, encoded by A1WS_RS15880.

Genes: A1WS_RS15880, A1WS_RS23525, WP_000078239.1, A1WS_RS13120, WP_000789751.1, A1WS_RS09225